Threonine and Lysine Metabolism in Bacillus subtilis subsp. subtilis str. 168
Subsystem of al2.chip9-batch8.240401_constrained (YahyaFarooqi/AntiGEM), a genome-scale metabolic model of Bacillus subtilis subsp. subtilis str. 168. It holds 9 reactions and 11 genes.
The model file names no subsystems; reactions are grouped by the subsystem or pathway that their identifiers have in BiGG, VMH, KEGG or MetaCyc, so a group may be only a fragment of its pathway.

1. Aspartate kinase, EC 2.7.2.4
   L-Aspartate + ATP => 4-Phospho-L-aspartate + ADP  (cytosol)
   Genes: dapG or lysCA or thrD

2. Aspartate-semialdehyde dehydrogenase, EC 1.2.1.11
   4-Phospho-L-aspartate + H+ + NADPH => L-Aspartate 4-semialdehyde + NADP+ + Phosphate  (cytosol)
   Genes: asd

3. Dihydrodipicolinate synthase
   L-Aspartate 4-semialdehyde + Pyruvate => 2,3-Dihydrodipicolinate + 2 H2O + H+  (cytosol)
   Genes: dapA

4. Dihydrodipicolinate reductase (NADPH), EC 1.3.1.26
   2,3-Dihydrodipicolinate + H+ + NADPH => NADP+ + 2,3,4,5-Tetrahydrodipicolinate  (cytosol)
   Genes: dapB

5. Homoserine dehydrogenase (NADPH), EC 1.1.1.3
   L-Aspartate 4-semialdehyde + H+ + NADPH => L-Homoserine + NADP+  (cytosol)
   Genes: hom

6. Homoserine kinase, EC 2.7.1.39
   ATP + L-Homoserine => ADP + H+ + O-Phospho-L-homoserine  (cytosol)
   Genes: thrB

7. Threonine synthase, EC 4.2.3.1
   H2O + O-Phospho-L-homoserine => Phosphate + L-Threonine  (cytosol)
   Genes: thrC

8. Diaminopimelate epimerase, EC 5.1.1.7
   LL-2,6-Diaminoheptanedioate => Meso-2,6-Diaminoheptanedioate  (cytosol)
   Genes: dapF

9. Diaminopimelate decarboxylase, EC 4.1.1.20
   Meso-2,6-Diaminoheptanedioate + H+ => CO2 + L-Lysine  (cytosol)
   Genes: lysA

Genes: asd, dapG, lysCA, thrD, lysA, dapF, dapB, dapA, hom, thrB, thrC